Sulfur metabolism in Escherichia coli 180200
Subsystem of AGORA2 Escherichia coli 180200, a genome-scale metabolic model of Escherichia coli 180200, version 2.01. It holds 12 reactions and 20 genes.

1. S-Alkyl-L-cysteine S-oxide alkyl-sulfenate-lyase (ACOASL)
   S-Alkyl-L-cysteine S-oxide <-> 2-aminoacrylic acid + Alkyl sulfenate  (cytosol)
   Genes: EC180200_RS18265

2. thiol-containing-reductant:hydroperoxide oxidoreductase (H2O2OR)
   2 Aryl thiol + Hydroperoxide <-> H2O + alcohol + Oxidized thiol-containing reductant (R-S-S-R)  (cytosol)
   Genes: WP_001068682.1

3. S-Methyl-3-phospho-1-thio-D-glycerate phosphohydrolase (MPTGPH)
   H2O + S-Methyl-3-phospho-1-thio-D-glycerate <-> H+ + S-Methyl-1-thio-D-glycerate + phosphate  (cytosol)
   Genes: EC180200_RS19995 or WP_001031729.1

4. Sulfoacetaldehyde acetyltransferase (SACALDACT), EC 2.3.3.15
   phosphate + Sulfoacetaldehyde -> Acetyl phosphate + H+ + Sulfite  (cytosol)
   Genes: WP_001387255.1 or EC180200_RS03520

5. sulfite reductase (NADPH2) (SULRi), EC 1.8.1.2
   5 H+ + 3 NADPH + Sulfite -> 3 H2O + Hydrogen sulfide + 3 NADP+  (cytosol)
   Genes: 1116104.3.3110_14.peg or 1116104.3.3111_15.peg

6. Thiosulfate thiol sulfurtransferase (TSULST)
   2 Reduced glutathione + thiosulfate(2-) <-> Oxidized glutathione + Hydrogen sulfide + Sulfite  (cytosol)
   Genes: WP_001387955.1

7. Thiosulfate Sulfurtransferase (THSFST), EC 2.8.1.1
   hydrogen cyanide + thiosulfate(2-) <-> H+ + Sulfite + thiocyanate  (cytosol)
   Genes: EC180200_RS20205

8. Sulfate adenyltransferase (SADT2), EC 2.7.7.4
   ATP + GTP + H2O + sulfate -> 5-adenylyl sulfate(2-) + GDP + phosphate + Diphosphate  (cytosol)
   Genes: (WP_000372108.1 or EC180200_RS16275) and EC180200_RS16270

9. Taurine dioxygenase (TAUDO), EC 1.14.11.17
   2-Oxoglutarate + O2 + Taurine -> Aminoacetaldehyde + CO2 + H+ + Sulfite + Succinate  (cytosol)
   Genes: EC180200_RS03710

10. FMN-dependent monooxygenase taurine (TFMO2)
   Reduced FMN + O2 + Taurine -> Aminoacetaldehyde + FMN + H2O + H+ + Sulfite  (cytosol)
   Genes: WP_000055996.1 or EC180200_RS06995

11. AMP,sulfite:thioredoxin-disulfide oxidoreductase(adenosine-5-phosphosulfate-forming) (PAAMOR), EC 1.8.4.10
   H2O + Phosphoadenosine phosphosulfate + Reduced thioredoxin -> AMP + 2 H+ + phosphate + Sulfite + Oxidized thioredoxin  (cytosol)
   Genes: unknown gene and (EC180200_RS16340 or EC180200_RS27325)

12. Thioredoxin reductase (EC 1.8.1.9) (TRDRr)
   H+ + NADPH + Oxidized thioredoxin <-> NADP+ + Reduced thioredoxin  (cytosol)
   Genes: EC180200_RS06560 or WP_000537418.1

Genes: EC180200_RS18265, WP_001068682.1, EC180200_RS19995, WP_001031729.1, EC180200_RS16340, EC180200_RS27325, WP_001387255.1, EC180200_RS03520, WP_000372108.1, EC180200_RS16275, EC180200_RS16270, 1116104.3.3110_14.peg, 1116104.3.3111_15.peg, EC180200_RS03710, WP_000055996.1, EC180200_RS06995, EC180200_RS20205, EC180200_RS06560, WP_000537418.1, WP_001387955.1